Ether lipid metabolism in Homo sapiens
Subsystem of model_modified (SysBioChalmers/EnzymeConstrained_humanModels), a genome-scale metabolic model of Homo sapiens. It holds 9 reactions and 25 genes.

1. HMR_0703, EC 1.2.1.2
   2 H+ + 2 NADPH + palmitoyl-CoA => CoA + hexadecanol + 2 NADP+  (peroxisome)
   Genes: FAR2 or FAR1
   Evidence: PMID 15220348

2. HMR_7598, EC 3.1.3.4
   2-acyl-1-alkyl-sn-glycero-3-phosphate + H2O => 1-alkyl-2-acylglycerol + Pi  (cytosol)
   Genes: PLPP1 or LPIN2 or PLPPR2 or LPIN3 or LPIN1 or PLPP2 or PLPP5 or PLPP3

3. HMR_7600, EC 2.7.8.2
   1-alkyl-2-acylglycerol + CDP-choline => 1-radyl-2-acyl-sn-glycero-3-phosphocholine + CMP  (cytosol)
   Genes: CHPT1 or CEPT1

4. HMR_7615, EC 3.1.1.4
   1-radyl-2-acyl-sn-glycero-3-phosphocholine + H2O => 1-organyl-2-lyso-sn-glycero-3-phosphocholine + fatty acid-LD-TG2 pool  (cytosol)
   Genes: PLA2G4A or PLA2G12A or PLA2G4F or JMJD7-PLA2G4B or PLAAT3 or PLA2G6 or PLA2G2A or PLA2G4B

5. HMR_7614, EC 2.3.1.23
   1-organyl-2-lyso-sn-glycero-3-phosphocholine + acyl-CoA-LD-TG2 pool => 1-radyl-2-acyl-sn-glycero-3-phosphocholine + CoA  (cytosol)
   Genes: LPCAT2 or LPCAT3 or LPCAT1 or LPCAT4

6. HMR_7604, EC 2.7.8.1
   1-alkenyl-2-acylglycerol + CDP-ethanolamine <=> CMP + O-1-alk-1-enyl-2-acyl-sn-glycero-3-phosphoethanolamine  (cytosol)
   Genes: CEPT1 or SELENOI

7. HMR_7603, EC 3.1.1.4
   H2O + O-1-alk-1-enyl-2-acyl-sn-glycero-3-phosphoethanolamine => 1-(1-alkenyl)-sn-glycero-3-phosphoethanolamine + fatty acid-LD-TG2 pool  (cytosol)
   Genes: PLA2G4A or PLA2G12A or PLA2G4F or JMJD7-PLA2G4B or PLAAT3 or PLA2G6 or PLA2G2A or PLA2G4B

8. HMR_7602, EC 2.3.1.23
   1-(1-alkenyl)-sn-glycero-3-phosphoethanolamine + acyl-CoA-LD-TG2 pool => CoA + O-1-alk-1-enyl-2-acyl-sn-glycero-3-phosphoethanolamine  (cytosol)
   Genes: LPCAT2 or LPCAT3 or LPCAT1 or LPCAT4

9. HMR_7610, EC 2.7.8.2
   1-alkyl-2-acetyl-sn-glycerol + CDP-choline <=> 2-acetyl-1-alkyl-sn-glycero-3-phosphocholine + CMP  (cytosol)
   Genes: CHPT1 or CEPT1

Genes: FAR2, FAR1, PLPP1, LPIN2, PLPPR2, LPIN3, LPIN1, PLPP2, PLPP5, PLPP3, CHPT1, CEPT1, LPCAT2, LPCAT3, LPCAT1, LPCAT4, PLA2G4A, PLA2G12A, PLA2G4F, JMJD7-PLA2G4B, PLAAT3, PLA2G6, PLA2G2A, PLA2G4B, SELENOI